Fructose and mannose metabolism in Clostridium sp. CAG:221 (metagenomic species pangenome msp_0697)
Subsystem of Gut microbiome atlas model msp_0697, a genome-scale metabolic model of Clostridium sp. CAG:221 (metagenomic species pangenome msp_0697). It holds 4 reactions.
The model file names no subsystems; reactions are grouped by the subsystem or pathway that their identifiers have in BiGG, VMH, KEGG or MetaCyc, so a group may be only a fragment of its pathway.

1. Protein-N(pai)-phosphohistidine:sugar N(pai)-phosphotransferase (rxn06348), EC 2.7.1.69
   H+ + D-Fructose + Protein N-pros-phosphohistidine => D-fructose-1-phosphate + Protein histidine  (cytosol)

2. ATP:D-fructose-1-phosphate 6-phosphotransferase (rxn01492), EC 2.7.1.56
   ATP + D-fructose-1-phosphate => ADP + D-fructose-1,6-bisphosphate  (cytosol)

3. GDP-6-deoxy-D-mannose:NAD+ 4-oxidoreductase (rxn02438), EC 1.1.1.187, 1.1.1.281
   NADH + H+ + GDP-4-dehydro-D-rhamnose => NAD + GDP-D-rhamnose  (cytosol)

4. GDP-6-deoxy-D-mannose:NADP+ 4-oxidoreductase (rxn02440), EC 1.1.1.187, 1.1.1.281
   NADP + GDP-D-rhamnose <=> NADPH + H+ + GDP-4-dehydro-D-rhamnose  (cytosol)